One subsystem of AGORA2 Lachnospiraceae bacterium 3 1 57FAA CT1, a genome-scale metabolic model of Lachnospiraceae bacterium 3 1 57FAA CT1, version 2.01: 5 reactions and 6 genes.
Reactions are grouped by the subsystem they have in other AGORA2 strains.

reaction | equation | compartment | EC | gene rule | PMID
N-acetylglutamate synthase | Acetyl-CoA + L-glutamate -> N-acetyl-L-glutamate(2-) + Coenzyme A + proton | cytoplasm | 2.3.1.1 | HMPREF0994_RS09445 or HMPREF0994_RS04040 | -
N-acetyl-g-glutamyl-phosphate reductase | 2-acetamido-5-oxopentanoate + Nicotinamide adenine dinucleotide phosphate + hydrogenphosphate <-> N-acetyl-L-gamma-glutamyl phosphate(3-) + proton + Nicotinamide adenine dinucleotide phosphate - reduced | cytoplasm | 1.2.1.38 | HMPREF0994_RS09485 | -
Arginase | L-arginine + Water -> Ornithine + Urea | cytoplasm | 3.5.3.1 | HMPREF0994_RS31445 | -
ornithine carbamoyltransferase | Carbamoyl phosphate + Ornithine <-> L-citrulline + proton + hydrogenphosphate | cytoplasm | 2.1.3.3 | HMPREF0994_RS04070 or HMPREF0994_RS20550 | -
L-Glutamate 5-Semialdehyde Dehydratase (Spontaneous) | L-Glutamate 5-semialdehyde -> 1-Pyrroline-5-carboxylate + Water + proton | cytoplasm | - | - | -

Subsystem: Urea cycle